L-proline degradation I in an organism or community that the file does not name
Subsystem of bsubtilis (hollowjellyfish0405/GEM-Analysis-gapseq-AlphaGEM-Zebrafish), a genome-scale metabolic model of an organism or community that the file does not name. It holds 8 reactions and 11 genes.

1. L-Glutamate 5-semialdehyde:NAD+ oxidoreductase (rxn00183_c0), EC 1.2.1.88, 1.5.1.12
   H2O + NAD + L-Glutamate5-semialdehyde → 2 H+ + NADH + L-Glutamate  (cytosol)
   Genes: sp_O06478_O06478 or sp_O34660_O34660 or sp_P39634_P39634 or sp_P42236_P42236 or sp_P71016_P71016 or sp_P94358_P94358 or sp_P94391_P94391 or sp_P94428_P94428

2. L-glutamate 5-semialdehyde dehydratase (spontaneous) (rxn02374_c0)
   L-Glutamate5-semialdehyde → H2O + H+ + 1-Pyrroline-5-carboxylate  (cytosol)

3. (S)-1-pyrroline-5-carboxylate:NAD+ oxidoreductase (rxn00503_c0), EC 1.2.1.88, 1.5.1.12
   2 H2O + NAD + 1-Pyrroline-5-carboxylate → H+ + NADH + L-Glutamate  (cytosol)
   Genes: sp_O06478_O06478 or sp_O34660_O34660 or sp_P39634_P39634 or sp_P42236_P42236 or sp_P71016_P71016 or sp_P94358_P94358 or sp_P94391_P94391 or sp_P94428_P94428

4. (S)-1-pyrroline-5-carboxylate:NADP+ oxidoreductase (rxn00504_c0), EC 1.2.1.88, 1.5.1.12
   2 H2O + NADP + 1-Pyrroline-5-carboxylate → H+ + L-Glutamate + NADPH  (cytosol)
   Genes: sp_O06478_O06478 or sp_O34660_O34660 or sp_P39634_P39634 or sp_P42236_P42236 or sp_P71016_P71016 or sp_P94358_P94358 or sp_P94391_P94391 or sp_P94428_P94428

5. L-1-Pyrroline-3-hydroxy-5-carboxylate:NAD+ oxidoreductase (rxn03071_c0), EC 1.2.1.88, 1.5.1.12
   2 H2O + NAD + 3-Hydroxy-L-1-pyrroline-5-carboxylate ⇌ H+ + NADH + 4-Hydroxy-L-glutamate  (cytosol)
   Genes: sp_O06478_O06478 or sp_O34660_O34660 or sp_P39634_P39634 or sp_P42236_P42236 or sp_P71016_P71016 or sp_P94358_P94358 or sp_P94391_P94391 or sp_P94428_P94428

6. L-1-Pyrroline-3-hydroxy-5-carboxylate:NADP+ oxidoreductase (rxn03072_c0), EC 1.2.1.88, 1.5.1.12
   2 H2O + NADP + 3-Hydroxy-L-1-pyrroline-5-carboxylate ⇌ H+ + NADPH + 4-Hydroxy-L-glutamate  (cytosol)
   Genes: sp_O06478_O06478 or sp_O34660_O34660 or sp_P39634_P39634 or sp_P42236_P42236 or sp_P71016_P71016 or sp_P94358_P94358 or sp_P94391_P94391 or sp_P94428_P94428

7. L-erythro-4-Hydroxyglutamate:NAD+ oxidoreductase (rxn03424_c0), EC 1.2.1.88, 1.5.1.12
   2 H+ + NADH + 4-Hydroxy-L-glutamate ⇌ H2O + NAD + L-4-Hydroxyglutamatesemialdehyde  (cytosol)
   Genes: sp_O06478_O06478 or sp_O32179_O32179 or sp_O34660_O34660 or sp_P39634_P39634 or sp_P42236_P42236 or sp_P71016_P71016 or sp_P94358_P94358 or sp_P94390_P94390 or sp_P94391_P94391 or sp_P94428_P94428

8. proline oxidase (rxn13741_c0), EC 1.5.5.2
   L-Proline + Ubiquinone-8 → H+ + 1-Pyrroline-5-carboxylate + Ubiquinol-8  (cytosol)
   Genes: sp_O32179_O32179 or sp_P94390_P94390 or sp_Q00777_Q00777